Pentose phosphate pathway in Acinetobacter baumannii Naval 81
Subsystem of AGORA2 Acinetobacter baumannii Naval 81, a genome-scale metabolic model of Acinetobacter baumannii Naval 81, version 2.01. It holds 16 reactions and 14 genes.

reaction | equation | compartment | EC | gene rule | PMID
DRBK: Deoxyribokinase | ATP + 2-deoxy-D-ribose → 2-deoxy-D-ribose 5-phosphate(2-) + ADP + H+ | cytosol | 2.7.1.15 | ACINNAV81_RS10220 | -
FBA3: Sedoheptulose 1,7-bisphosphate D-glyceraldehyde-3-phosphate-lyase | Sedoheptulose 1,7-bisphosphate ⇌ Dihydroxyacetone phosphate + D-Erythrose 4-phosphate | cytosol | 4.1.2.13 | ACINNAV81_RS08195 | -
TALA: Transaldolase | Glyceraldehyde 3-phosphate + Sedoheptulose 7-phosphate ⇌ D-Erythrose 4-phosphate + D-Fructose 6-phosphate | cytosol | 2.2.1.2 | 903898.3.3601_41.peg | -
TKT2: Transketolase | D-Erythrose 4-phosphate + D-xylulose 5-phosphate(2-) ⇌ D-Fructose 6-phosphate + Glyceraldehyde 3-phosphate | cytosol | 2.2.1.1 | 903898.3.1369_43.peg or 903898.3.1370_44.peg or 903898.3.2386_42.peg | -
EDA_R: 2-dehydro-3-deoxy-D-gluconate-6-phosphate | 2-Dehydro-3-deoxy-D-gluconate 6-phosphate ⇌ Glyceraldehyde 3-phosphate + Pyruvate | cytosol | 4.1.2.14 | 903898.3.354_1.peg | -
TKT1: Transketolase | alpha-D-Ribose 5-phosphate + D-xylulose 5-phosphate(2-) ⇌ Glyceraldehyde 3-phosphate + Sedoheptulose 7-phosphate | cytosol | 2.2.1.1 | 903898.3.1369_43.peg or 903898.3.1370_44.peg or 903898.3.2386_42.peg | -
GLCDepp: Glucose dehydrogenase (ubiquinone-8 as acceptor), periplasmatic | D-glucose [periplasm] + H2O [periplasm] + Ubiquinone-8 [cytosol] → D-gluconate [periplasm] + H+ [periplasm] + Ubiquinol-8 [cytosol] | several | - | - | -
GNK: gluconokinase | ATP + D-gluconate → 6-Phospho-D-gluconate + ADP + H+ | cytosol | 2.7.1.12 | ACINNAV81_RS20645 | -
EDD: 6-phosphogluconate dehydratase | 6-Phospho-D-gluconate → 2-Dehydro-3-deoxy-D-gluconate 6-phosphate + H2O | cytosol | 4.2.1.12 | 903898.3.355_2.peg | -
GNOXmq: beta-D-Glucose:quinone 1-oxoreductase (menaquinone) | beta D-glucose + Menaquinone 8 ⇌ Gluconolactone + Menaquinol 8 | cytosol | - | 903898.3.2279_17.peg | -
GNOXuqi: beta-D-Glucose:quinone 1-oxoreductase (ubiquinone), irreversible | beta D-glucose + Ubiquinone-8 → Gluconolactone + Ubiquinol-8 | cytosol | - | 903898.3.2279_17.peg | -
PPM: Phosphopentomutase | alpha-D-Ribose 1-phosphate ⇌ alpha-D-Ribose 5-phosphate | cytosol | 5.4.2.-, 5.4.2.2, 5.4.2.7 | - | -
PRPPS: Phosphoribosylpyrophosphate Synthetase | ATP + alpha-D-Ribose 5-phosphate ⇌ AMP + H+ + 5-Phospho-alpha-D-ribose 1-diphosphate | cytosol | 2.7.6.1 | ACINNAV81_RS0205240 or ACINNAV81_RS09515 | -
RPI: Ribose-5-Phosphate Isomerase | alpha-D-Ribose 5-phosphate ⇌ D-ribulose 5-phosphate(2-) | cytosol | 5.3.1.6 | 903898.3.3468_39.peg | -
RPE: Ribulose 5-Phosphate 3-Epimerase | D-ribulose 5-phosphate(2-) ⇌ D-xylulose 5-phosphate(2-) | cytosol | 5.1.3.1 | ACINNAV81_RS21495 | -
RBK: Ribokinase | ATP + D-ribose → ADP + H+ + alpha-D-Ribose 5-phosphate | cytosol | 2.7.1.15 | ACINNAV81_RS10220 | -

Genes: ACINNAV81_RS10220, 903898.3.354_1.peg, 903898.3.355_2.peg, ACINNAV81_RS08195, ACINNAV81_RS20645, 903898.3.2279_17.peg, ACINNAV81_RS0205240, ACINNAV81_RS09515, ACINNAV81_RS21495, 903898.3.3468_39.peg, 903898.3.3601_41.peg, 903898.3.1369_43.peg, 903898.3.1370_44.peg, 903898.3.2386_42.peg